Serinicoccus-marinus (paromita98/RECONSTRUCTION-OF-GENOME-SCALE-METABOLIC-MODEL): formaldehyde assimilation III (dihydroxyacetone cycle)
Organism: Serinicoccus marinus
27 reactions and 7 genes.

- H2O + D-fructose-1,6-bisphosphate => Phosphate + D-fructose-6-phosphate in the cytosol. D-Fructose-1,6-bisphosphate 1-phosphohydrolase (EC 3.1.3.11), encoded by NZ_CP043808_1_2465131_2466066. KEGG R00762; MetaNetX MNXR106670.
- D-fructose-6-phosphate + Glyceraldehyde3-phosphate <=> D-Xylulose5-phosphate + D-Erythrose4-phosphate in the cytosol. D-Fructose 6-phosphate:D-glyceraldehyde-3-phosphate glycolaldehyde transferase (EC 2.2.1.1), encoded by NZ_CP043808_1_1768517_1770508. KEGG R01067; MetaNetX MNXR106812.
- Formaldehyde + D-Xylulose5-phosphate => Glycerone + Glyceraldehyde3-phosphate in the cytosol. D-Xylulose-5-phosphate:formaldehyde glycolaldehydetransferase (EC 2.2.1.3), encoded by NZ_CP043808_1_1768514_1770508. KEGG R01440; MetaNetX MNXR106991.
- Glyceraldehyde3-phosphate <=> Glycerone-phosphate in the cytosol. D-glyceraldehyde-3-phosphate aldose-ketose-isomerase (EC 5.3.1.1), encoded by NZ_CP043808_1_1777732_1776959. KEGG R01015; MetaNetX MNXR104918.
- D-fructose-1,6-bisphosphate <=> Glycerone-phosphate + Glyceraldehyde3-phosphate in the cytosol. D-fructose-1,6-bisphosphate D-glyceraldehyde-3-phosphate-lyase (glycerone-phosphate-forming) (EC 4.1.2.13, 4.1.2.7), no gene assigned. KEGG R01068; MetaNetX MNXR99459.
- Sedoheptulose 1,7-bisphosphate <=> Glycerone-phosphate + D-Erythrose4-phosphate in the cytosol. Sedoheptulose 1,7-bisphosphate D-glyceraldehyde-3-phosphate-lyase (EC 4.1.2.13, 4.1.2.7), no gene assigned. KEGG R01829; MetaNetX MNXR99461.
- D-fructose-1-phosphate <=> Glycerone-phosphate + D-Glyceraldehyde in the cytosol. D-Fructose 1-phosphate D-glyceraldehyde-3-phosphate-lyase (EC 4.1.2.13, 4.1.2.7), no gene assigned. KEGG R02568; MetaNetX MNXR99460.
- 1,6-di-O-phosphonato-beta-D-fructofuranose <=> Glycerone-phosphate + Glyceraldehyde3-phosphate in the cytosol. beta-D-fructose-1,6-bisphosphate D-glyceraldehyde-3-phosphate-lyase (glycerone-phosphate-forming) (EC 4.1.2.13, 4.1.2.7), no gene assigned.
- Phosphate + NAD + Glyceraldehyde3-phosphate <=> H+ + NADH + 1,3-Bisphospho-D-glycerate in the cytosol. D-Glyceraldehyde-3-phosphate:NAD+ oxidoreductase(phosphorylating) (EC 1.2.1.12), encoded by NZ_CP043808_1_1779949_1778963. KEGG R01061; MetaNetX MNXR100040.
- 3-Phosphoglycerate + ATP <=> ADP + 1,3-Bisphospho-D-glycerate in the cytosol. ATP:3-phospho-D-glycerate 1-phosphotransferase (EC 2.7.2.3), encoded by NZ_CP043808_1_1778951_1777737. KEGG R01512; MetaNetX MNXR102538.
- Glyceraldehyde3-phosphate + Sedoheptulose7-phosphate <=> ribose-5-phosphate + D-Xylulose5-phosphate in the cytosol. Sedoheptulose-7-phosphate:D-glyceraldehyde-3-phosphate glycolaldehyde transferase (EC 2.2.1.1), encoded by NZ_CP043808_1_1768517_1770508. MetaNetX MNXR107105.
- ribose-5-phosphate <=> D-Ribulose5-phosphate in the cytosol. D-ribose-5-phosphate aldose-ketose-isomerase (EC 5.3.1.6), no gene assigned. MetaNetX MNXR106809.
- D-Ribulose5-phosphate <=> D-Xylulose5-phosphate in the cytosol. D-Ribulose-5-phosphate 3-epimerase (EC 5.1.3.1), no gene assigned. KEGG R01529; MetaNetX MNXR104083.
- TPP + D-Xylulose5-phosphate <=> Glyceraldehyde3-phosphate + 2-(1,2-Dihydroxyethyl)-TPP in the cytosol. D-xylulose-5-phosphate:thiamin diphosphate glycolaldehydetransferase (EC 2.2.1.1), encoded by NZ_CP043808_1_1768517_1770508. KEGG R06861; MetaNetX MNXR110598.
- Glyceraldehyde3-phosphate + Sedoheptulose7-phosphate <=> D-fructose-6-phosphate + D-Erythrose4-phosphate in the cytosol. sedoheptulose-7-phosphate:D-glyceraldehyde-3-phosphate glyceronetransferase (EC 2.2.1.2), encoded by NZ_CP043808_1_1770702_1771742. KEGG R08575; MetaNetX MNXR112107.
- Glyceraldehyde3-phosphate + 6-O-phosphonato-beta-D-fructofuranose <=> D-Xylulose5-phosphate + D-Erythrose4-phosphate in the cytosol. beta-D-Fructose 6-phosphate:D-glyceraldehyde-3-phosphate glycolaldehyde transferase (EC 2.2.1.1), encoded by NZ_CP043808_1_1768517_1770508.
- Glyceraldehyde3-phosphate + Sedoheptulose7-phosphate <=> D-Xylulose5-phosphate + alpha-D-Ribose 5-phosphate in the cytosol. Sedoheptulose-7-phosphate:D-glyceraldehyde-3-phosphate glycolaldehyde transferase (EC 2.2.1.1), encoded by NZ_CP043808_1_1768517_1770508.
- alpha-D-Ribose 5-phosphate <=> D-Ribulose5-phosphate in the cytosol. D-ribose-5-phosphate aldose-ketose-isomerase (EC 5.3.1.6), no gene assigned.
- Aminofructose 6-phosphate + alpha-D-Ribose 5-phosphate <=> Sedoheptulose7-phosphate + Iminoerythrose 4-phosphate in the cytosol. sedoheptulose-7-phosphate:D-glyceraldehyde-3-phosphate glycolaldehydetransferase (EC 2.2.1.1), encoded by NZ_CP043808_1_1768517_1770508.
- ribose-5-phosphate + Aminofructose 6-phosphate <=> Sedoheptulose7-phosphate + Iminoerythrose 4-phosphate in the cytosol. sedoheptulose-7-phosphate:D-glyceraldehyde-3-phosphate glycolaldehydetransferase (EC 2.2.1.1), encoded by NZ_CP043808_1_1768517_1770508. MetaNetX MNXR110376.
- TPP + Sedoheptulose7-phosphate <=> ribose-5-phosphate + 2-(1,2-Dihydroxyethyl)-TPP in the cytosol. D-Sedoheptulose-7-phosphate:thiamin diphosphate glycolaldehydetransferase (EC 2.2.1.1), encoded by NZ_CP043808_1_1768517_1770508. MetaNetX MNXR110600.
- Formaldehyde + 2-(1,2-Dihydroxyethyl)-TPP => TPP + Glycerone in the cytosol. alpha,beta-Dihydroxyethyl-TPP:formaldehyde glycolaldehydetransferase (EC 2.2.1.3), encoded by NZ_CP043808_1_1768514_1770508. KEGG R06862; MetaNetX MNXR110599.
- TPP + Sedoheptulose7-phosphate <=> 2-(1,2-Dihydroxyethyl)-TPP + alpha-D-Ribose 5-phosphate in the cytosol. D-Sedoheptulose-7-phosphate:thiamin diphosphate glycolaldehydetransferase (EC 2.2.1.1), encoded by NZ_CP043808_1_1768517_1770508.
- ATP + Glycerone => H+ + ADP + Glycerone-phosphate in the cytosol. ATP:glycerone phosphotransferase (EC 2.7.1.29), no gene assigned. KEGG R01011; MetaNetX MNXR97361.
- H2O + 1,6-di-O-phosphonato-beta-D-fructofuranose => Phosphate + 6-O-phosphonato-beta-D-fructofuranose in the cytosol. beta-D-Fructose 1,6-bisphosphate 1-phosphohydrolase (EC 3.1.3.11), encoded by NZ_CP043808_1_2465131_2466066.
- H2O + 1,6-di-O-phosphonato-beta-D-fructofuranose => Phosphate + D-fructose-6-phosphate in the cytosol. Fructose-bisphosphatase (EC 3.1.3.11), encoded by NZ_CP043808_1_2465131_2466066.
- L-ribulose-5-phosphate <=> L-Xylulose 5-phosphate in the cytosol. Ribulose Phosphate 3 Epimerase (EC 5.1.3.1), no gene assigned.

Genes: NZ_CP043808_1_2465131_2466066, NZ_CP043808_1_1777732_1776959, NZ_CP043808_1_1779949_1778963, NZ_CP043808_1_1768517_1770508, NZ_CP043808_1_1768514_1770508, NZ_CP043808_1_1778951_1777737, NZ_CP043808_1_1770702_1771742